Pentose phosphate pathway in Lactiplantibacillus plantarum
Subsystem of Lactobacillus plantarum strain Nizo2814 (Tjmoutinho/Lactobacillus), a genome-scale metabolic model of Lactiplantibacillus plantarum. It holds 15 reactions and 20 genes.
The model file names no subsystems; reactions are grouped by the subsystem or pathway that their identifiers have in BiGG, VMH, KEGG or MetaCyc, so a group may be only a fragment of its pathway.

1. beta-D-Glucose:NAD+ 1-oxoreductase (rxn01108_c), EC 1.1.1.118, 1.1.1.47
   NAD + beta-D-Glucose <=> NADH + H+ + Gluconolactone  (cytosol)
   Genes: 1590_._216_._peg_._489 or 1590_._216_._peg_._489

2. beta-D-Glucose:NADP+ 1-oxoreductase (rxn01109_c), EC 1.1.1.119, 1.1.1.47
   NADP + beta-D-Glucose <=> NADPH + H+ + Gluconolactone  (cytosol)
   Genes: 1590_._216_._peg_._489 or 1590_._216_._peg_._489

3. ATP:D-ribose 5-phosphotransferase (rxn00772_c), EC 2.7.1.15
   ATP + D-Ribose <=> ADP + H+ + ribose-5-phosphate  (cytosol)
   Genes: 1590_._216_._peg_._1354 or 1590_._216_._peg_._2970

4. ATP:D-ribose-5-phosphate diphosphotransferase (rxn00770_c), EC 2.7.6.1
   ATP + ribose-5-phosphate <=> AMP + H+ + PRPP  (cytosol)
   Genes: 1590_._216_._peg_._355 or 1590_._216_._peg_._700

5. Sedoheptulose-7-phosphate:D-glyceraldehyde-3-phosphate glycolaldehyde transferase (rxn01200_c), EC 2.2.1.1
   Glyceraldehyde3-phosphate + Sedoheptulose7-phosphate <=> ribose-5-phosphate + D-Xylulose5-phosphate  (cytosol)
   Genes: 1590_._216_._peg_._2219 or 1590_._216_._peg_._3342

6. D-Ribose 1,5-phosphomutase (rxn00778_c), EC 5.4.2.2, 5.4.2.7
   Ribose 1-phosphate <=> ribose-5-phosphate  (cytosol)
   Genes: 1590_._216_._peg_._3022 or 1590_._216_._peg_._3049

7. D-Ribulose-5-phosphate 3-epimerase (rxn01116_c), EC 5.1.3.1
   D-Ribulose5-phosphate <=> D-Xylulose5-phosphate  (cytosol)
   Genes: 1590_._216_._peg_._737

8. D-Xylulose 5-phosphate D-glyceraldehyde-3-phosphate-lyase (adding phosphate; acetyl-phosphate-forming) (rxn01187_c), EC 4.1.2.22, 4.1.2.9
   Phosphate + D-Xylulose5-phosphate => H2O + Glyceraldehyde3-phosphate + Acetylphosphate  (cytosol)
   Genes: 1590_._216_._peg_._1120 or 1590_._216_._peg_._2207

9. sedoheptulose-7-phosphate:D-glyceraldehyde-3-phosphate glyceronetransferase (rxn01333_c), EC 2.2.1.2
   Glyceraldehyde3-phosphate + Sedoheptulose7-phosphate <=> D-fructose-6-phosphate + D-Erythrose4-phosphate  (cytosol)
   Genes: 1590_._216_._peg_._1075 or 1590_._216_._peg_._2218

10. ATP:2-dehydro-3-deoxy-D-gluconate 6-phosphotransferase (rxn01123_c), EC 2.7.1.178, 2.7.1.45
   ATP + 2-keto-3-deoxygluconate <=> ADP + H+ + 2-Keto-3-deoxy-6-phosphogluconate  (cytosol)
   Genes: 1590_._216_._peg_._1925

11. Deoxyribokinase (rxn01987_c), EC 2.7.1.15
   ADP + H+ + deoxyribose-5-phosphate <=> ATP + Thyminose  (cytosol)
   Genes: 1590_._216_._peg_._1354 or 1590_._216_._peg_._2970

12. ATP:D-Gluconate 6-phosphotransferase (rxn01275_c), EC 2.7.1.12
   ATP + GLCN <=> ADP + H+ + 6-Phospho-D-gluconate  (cytosol)
   Genes: 1590_._216_._peg_._1009 or 1590_._216_._peg_._1009

13. 6-Phospho-D-gluconate:NADP+ 2-oxidoreductase (decarboxylating) (rxn01115_c), EC 1.1.1.351, 1.1.1.44
   NADP + 6-Phospho-D-gluconate => NADPH + CO2 + D-Ribulose5-phosphate  (cytosol)
   Genes: 1590_._216_._peg_._1008 or 1590_._216_._peg_._2522

14. beta-D-Glucose-6-phosphate:NADP+ 1-oxoreductase (rxn01975_c), EC 1.1.1.49
   NADP + beta-D-Glucose 6-phosphate <=> NADPH + H+ + 6-phospho-D-glucono-1-5-lactone  (cytosol)
   Genes: 1590_._216_._peg_._1138

15. 6-Phospho-D-glucono-1,5-lactone lactonohydrolase (rxn01476_c), EC 3.1.1.31
   H2O + 6-phospho-D-glucono-1-5-lactone => H+ + 6-Phospho-D-gluconate  (cytosol)
   Genes: 1590_._216_._peg_._653

Genes: 1590_._216_._peg_._489, 1590_._216_._peg_._1354, 1590_._216_._peg_._2970, 1590_._216_._peg_._1925, 1590_._216_._peg_._737, 1590_._216_._peg_._653, 1590_._216_._peg_._1075, 1590_._216_._peg_._2218, 1590_._216_._peg_._355, 1590_._216_._peg_._700, 1590_._216_._peg_._1008, 1590_._216_._peg_._2522, 1590_._216_._peg_._1120, 1590_._216_._peg_._2207, 1590_._216_._peg_._2219, 1590_._216_._peg_._3342, 1590_._216_._peg_._1009, 1590_._216_._peg_._1138, 1590_._216_._peg_._3022, 1590_._216_._peg_._3049